Pyrimidine metabolism in Sulfolobus acidocaldarius N8
Subsystem of Path2Models BMID000000142097, a genome-scale metabolic model of Sulfolobus acidocaldarius N8. It holds 34 reactions and 48 genes.
The model assigns no subsystems; reactions are grouped by the KEGG pathway of their KEGG reaction, so a group may be only a fragment of its pathway. Arrows are two-way because the pipeline did not curate directions.

reaction | equation | compartment | EC | gene rule | PMID
MNXR56029_i: ATP:UMP phosphotransferase | UDP + ADP <=> ATP + UMP(2-) | intracellular | 2.7.4.14, 2.7.4.22, 2.7.4.25, 2.7.4.4 | pyrH or cmk | -
MNXR56037_i: UMP:diphosphate phospho-alpha-D-ribosyltransferase | uracil + 5-phosphoribosyl diphosphate <=> diphosphate(3-) + UMP(2-) | intracellular | 2.4.2.9 | upp | -
MNXR55810_i: Orotidine-5'-phosphate:diphosphate phospho-alpha-D-ribosyl-transferase | orotate + 5-phosphoribosyl diphosphate <=> diphosphate(3-) + orotidine 5'-phosphate(3-) | intracellular | 2.4.2.10 | pyrE | -
MNXR3967_i: orotidine-5'-phosphate carboxy-lyase (UMP-forming) | H(+) + orotidine 5'-phosphate(3-) <=> CO(2) + UMP(2-) | intracellular | 4.1.1.23 | SACN8_RS07625 | -
MNXR3903_i: Uridine triphosphate pyrophosphohydrolase | H(+) + diphosphate(3-) + UMP(2-) <=> UTP (3-) + H2O | intracellular | 3.1.3.31, 3.1.4.1, 3.6.1.19, 3.6.1.23, 3.6.1.8, 3.6.1.9 | SACN8_RS04070 | -
MNXR59158_i: UTP:RNA uridylyltransferase | diphosphate(3-) + A 3'-phosphopolynucleotide <=> UTP (3-) + A 3'-phosphopolynucleotide | intracellular | 2.7.7.48, 2.7.7.52, 2.7.7.6 | SACN8_RS00385 or SACN8_RS00405 or SACN8_RS00825 or SACN8_RS02975 or SACN8_RS03150 or rpoA2 or rpoA1 or SACN8_RS03295 or SACN8_RS03300 or SACN8_RS03995 or spt4 or SACN8_RS11380 or SACN8_RS06555 or SACN8_RS00815 or SACN8_RS00820 or SACN8_RS07570 | -
MNXR59157_i: CTP:RNA cytidylyltransferase (DNA-directed) | A 3'-phosphopolynucleotide + CTP(3-) <=> diphosphate(3-) + A 3'-phosphopolynucleotide | intracellular | 2.7.7.48, 2.7.7.6 | SACN8_RS00385 or SACN8_RS00405 or SACN8_RS00825 or SACN8_RS02975 or SACN8_RS03150 or rpoA2 or rpoA1 or SACN8_RS03295 or SACN8_RS03300 or SACN8_RS03995 or spt4 or SACN8_RS11380 or SACN8_RS06555 or SACN8_RS00815 or SACN8_RS00820 or SACN8_RS07570 | -
MNXR14584_i: Deoxycytidine triphosphate:DNA deoxynucleotidyltransferase (DNA-directed) | diphosphate(3-) + DNA <=> dCTP(3-) + DNA | intracellular | 2.7.7.7 | SACN8_RS00340 or SACN8_RS07325 or priL or SACN8_RS10220 | -
MNXR55764_i: ATP:dCDP phosphotransferase | H(+) + ATP + dCDP <=> dCTP(3-) + ADP | intracellular | 2.7.4.6 | ndk | -
MNXR1475_i: dCTP aminohydrolase | H(+) + H2O + dCTP(3-) <=> NH4(+) + dUTP(3-) | intracellular | 3.5.4.13, 3.5.4.14 | dcd or SACN8_RS07980 | -
MNXR55763_i: ATP:dUDP phosphotransferase | H(+) + ATP + dUDP <=> dUTP(3-) + ADP | intracellular | 2.7.4.6 | ndk | -
MNXR1816_i: dUTP nucleotidohydrolase | H2O + dUTP(3-) <=> H(+) + diphosphate(3-) + dUMP | intracellular | 3.6.1.19, 3.6.1.23 | SACN8_RS04070 | -
MNXR16754_i: 5,10-methylenetetrahydrofolate,NADPH:dUMP C-methyltransferase | H(+) + (6R)-5,10-methylenetetrahydrofolate + dUMP + NADPH <=> dTMP + NADP(+) + (6S)-5,6,7,8-tetrahydrofolate | intracellular | 2.1.1.148 | thyX | -
MNXR55303_i: ATP:dTMP phosphotransferase | dTDP + ADP <=> dTMP + ATP | intracellular | 2.7.4.12, 2.7.4.9 | tmk or tmk or SACN8_RS09760 | -
MNXR5117_i: NADPH:oxidized-thioredoxin oxidoreductase | H(+) + thioredoxin disulfide + NADPH <=> thioredoxin + NADP(+) | intracellular | 1.6.4.5, 1.8.1.9 | SACN8_RS00135 or trxB or SACN8_RS05570 or SACN8_RS10155 | -
MNXR55892_i: 2'-Deoxyuridine 5'-diphosphate:oxidized-thioredoxin 2'-oxidoreductase | thioredoxin + UDP <=> thioredoxin disulfide + H2O + dUDP | intracellular | 1.17.4.1 | SACN8_RS05300 or SACN8_RS06470 or SACN8_RS10360 or SACN8_RS10480 or SACN8_RS10520 | -
MNXR56041_i: ATP:dUMP phosphotransferase | dUDP + ADP <=> dUMP + ATP | intracellular | 2.7.4.14, 2.7.4.22, 2.7.4.25, 2.7.4.4, 2.7.4.9, 2.7.4.- | tmk or tmk or SACN8_RS09760 | -
MNXR55890_i: 2'-Deoxycytidine diphosphate:oxidized-thioredoxin 2'-oxidoreductase | thioredoxin + CDP <=> thioredoxin disulfide + H2O + dCDP | intracellular | 1.17.4.1 | SACN8_RS05300 or SACN8_RS06470 or SACN8_RS10360 or SACN8_RS10480 or SACN8_RS10520 | -
MNXR55188_i: ATP:dCMP phosphotransferase | dCDP + ADP <=> dCMP(2-) + ATP | intracellular | 2.7.4.14, 2.7.4.25, 2.7.4.- | cmk | -
MNXR55753_i: dCDP nucleotidohydrolase | H2O + dCDP <=> H(+) + dCMP(2-) + phosphate | intracellular | 3.6.1.12, 3.6.1.15, 3.6.1.19, 3.6.1.6, 3.6.1.9 | cmk | -
MNXR14585_i: deoxythymidine triphosphate:DNA deoxynucleotidyltransferase (DNA-directed) | diphosphate(3-) + DNA <=> dTTP(3-) + DNA | intracellular | 2.7.7.7 | SACN8_RS00340 or SACN8_RS07325 or priL or SACN8_RS10220 | -
MNXR55761_i: ATP:dTDP phosphotransferase | H(+) + dTDP + ATP <=> dTTP(3-) + ADP | intracellular | 2.7.4.6 | ndk | -
MNXR1476_i: CTP aminohydrolase | H(+) + H2O + CTP(3-) <=> UTP (3-) + NH4(+) | intracellular | 3.5.4.13 | dcd or SACN8_RS07980 | -
MNXR1317_i: UTP:ammonia ligase (ADP-forming) | 2 H(+) + CTP(3-) + ADP + phosphate <=> UTP (3-) + NH4(+) + ATP | intracellular | 6.3.4.2 | SACN8_RS03835 | -
MNXR55759_i: ATP:UDP phosphotransferase | H(+) + UDP + ATP <=> UTP (3-) + ADP | intracellular | 2.7.4.6 | ndk | -
MNXR32700_i: UTP:L-glutamine amido-ligase (ADP-forming) | 2 H(+) + CTP(3-) + ADP + L-glutamate + phosphate <=> UTP (3-) + H2O + ATP + L-glutamine zwitterion | intracellular | 6.3.4.2 | SACN8_RS03835 | -
MNXR33037_i: hydrogen-carbonate:L-glutamine amido-ligase (ADP-forming, carbamate-phosphorylating) | H2O + 2 ATP + L-glutamine zwitterion + bicarbonate <=> 2 H(+) + carbamoyl phosphate(2-) + 2 ADP + L-glutamate + phosphate | intracellular | 6.3.5.5 | carA or carB | -
MNXR856_i: carbamoyl-phosphate:L-aspartate carbamoyltransferase | H(+) + N-carbamoyl-L-aspartate(2-) + phosphate <=> carbamoyl phosphate(2-) + L-aspartate(1-) | intracellular | 2.1.3.2 | pyrI or pyrB | -
MNXR9364_i: (S)-dihydroorotate:fumarate oxidoreductase | orotate + succinate(2-) <=> (S)-dihydroorotate + fumarate(2-) | intracellular | 1.3.98.1 | pyrD | -
MNXR1576_i: (S)-dihydroorotate amidohydrolase | H2O + (S)-dihydroorotate <=> H(+) + N-carbamoyl-L-aspartate(2-) | intracellular | 3.5.2.3 | pyrC | -
MNXR59294_i: (S)-dihydroorotate:quinone oxidoreductase | orotate + a quinol <=> a quinone + (S)-dihydroorotate | intracellular | 1.3.5.2 | pyrD | -
MNXR5700_i: (S)-dihydroorotate:NAD+ oxidoreductase | H(+) + NADH(2-) + orotate <=> (S)-dihydroorotate + NAD(+) | intracellular | 1.3.1.14, 1.3.3.2, 1.3.99.11 | pyrD | -
MNXR55760_i: ATP:CDP phosphotransferase | H(+) + CDP + ATP <=> CTP(3-) + ADP | intracellular | 2.7.4.3, 2.7.4.6 | ndk | -
MNXR55182_i: ATP:CMP phosphotransferase | CDP + ADP <=> ATP + CMP | intracellular | 2.7.4.14, 2.7.4.25, 2.7.4.3 | cmk | -

Genes: SACN8_RS05300, SACN8_RS06470, SACN8_RS10360, SACN8_RS10480, SACN8_RS10520, pyrH, cmk, thyX, carA, carB, pyrI, pyrB, pyrC, pyrD, pyrE, SACN8_RS00385, SACN8_RS00405, SACN8_RS00825, SACN8_RS02975, SACN8_RS03150, rpoA2, rpoA1, SACN8_RS03295, SACN8_RS03300, SACN8_RS03995, spt4, SACN8_RS11380, SACN8_RS06555, SACN8_RS00815, SACN8_RS00820, SACN8_RS07570, ndk, dcd, SACN8_RS07980, SACN8_RS03835, upp, SACN8_RS00135, trxB, SACN8_RS05570, SACN8_RS10155, SACN8_RS00340, SACN8_RS07325, priL, SACN8_RS10220, tmk, SACN8_RS09760, SACN8_RS07625, SACN8_RS04070